Glycine and Serine Metabolism in an organism or community that the file does not name
Subsystem of NL_bin_36_pep (JianfengLiu1/Biohydrogen_GEMs_iMeta), a genome-scale metabolic model of an organism or community that the file does not name. It holds 8 reactions and 4 genes.
The model file names no subsystems; reactions are grouped by the subsystem or pathway that their identifiers have in BiGG, VMH, KEGG or MetaCyc, so a group may be only a fragment of its pathway.

reaction | equation | compartment | EC | gene rule | PMID
HSDxi: Homoserine dehydrogenase  NADH   irreversible | L-Aspartate 4-semialdehyde + H+ + NADH => L-Homoserine + NAD+ | cytosol | 1.1.1.3 | NL_bin_36_GM000964 | -
PGCD: Phosphoglycerate dehydrogenase | 3-Phospho-D-glycerate + NAD+ => 3-Phosphohydroxypyruvate + H+ + NADH | cytosol | 1.1.1.95 | NL_bin_36_GM000382 | -
PSERT: Phosphoserine transaminase | 3-Phosphohydroxypyruvate + L-Glutamate => 2-Oxoglutarate + O-Phospho-L-serine | cytosol | 2.6.1.52 | - | -
PSP_L: Phosphoserine phosphatase (L-serine) | H2O + O-Phospho-L-serine => Phosphate + L-Serine | cytosol | 3.1.3.3 | NL_bin_36_GM000530 | -
GHMT2r: Glycine hydroxymethyltransferase, reversible | L-Serine + 5,6,7,8-Tetrahydrofolate <=> Glycine + H2O + 5,10-Methylenetetrahydrofolate | cytosol | 2.1.2.1 | NL_bin_36_GM000992 | -
GLYAT: Glycine C-acetyltransferase | Acetyl-CoA + Glycine <=> L-2-Amino-3-oxobutanoate + CoA | cytosol | 2.3.1.29, 2.3.1.37 | - | -
4HTHRA: 4-hydroxy-L-threonine aldolase | 4-Hydroxy-L-threonine <=> Glycolaldehyde + Glycine | cytosol | - | - | -
SERD_L: L-serine deaminase | L-Serine => Ammonium + Pyruvate | cytosol | 4.3.1.15, 4.3.1.17, 4.3.1.19 | - | -